Cardiolipin Biosynthesis CL(i-12:0/a-21:0/i-24:0/i-18:0) (SMP0050731, PW051639)

Organism: Homo sapiens
Category: Disease

Summary
Cardiolipin (CL) is an important component of the inner mitochondrial membrane where it constitutes about 20% of the total lipid composition. It is essential for the optimal function of numerous enzymes that are involved in mitochondrial energy metabolism. (Wikipedia) Cardiolipin biosynthesis occurs mainly in the mitochondria, but there also exists an alternative synthesis route for CDP-diacylglycerol that takes place in the endoplasmic reticulum. This second route may supplement this pathway. All membrane-localized enzymes are coloured dark green in the image. First, dihydroxyacetone phosphate (or glycerone phosphate) from glycolysis is used by the cytosolic enzyme glycerol-3-phosphate dehydrogenase [NAD(+)] to synthesize sn-glycerol 3-phosphate. Second, the mitochondrial outer membrane enzyme glycerol-3-phosphate acyltransferase esterifies an acyl-group to the sn-1 position of sn-glycerol 3-phosphate to form 1-acyl-sn-glycerol 3-phosphate (lysophosphatidic acid or LPA). Third, the enzyme 1-acyl-sn-glycerol-3-phosphate acyltransferase converts LPA into phosphatidic acid (PA or 1,2-diacyl-sn-glycerol 3-phosphate) by esterifying an acyl-group to the sn-2 position of the glycerol backbone. PA is then transferred to the inner mitochondrial membrane to continue cardiolipin synthesis. Fourth, magnesium-dependent phosphatidate cytidylyltransferase catalyzes the conversion of PA into CDP-diacylglycerol. Fifth, CDP-diacylglycerol--glycerol-3-phosphate 3-phosphatidyltransferase synthesizes phosphatidylglycerophosphate (PGP). Sixth, phosphatidylglycerophosphatase and protein-tyrosine phosphatase dephosphorylates PGP to form phosphatidylglycerol (PG). Last, cardiolipin synthase catalyzes the synthesis of cardiolipin by transferring a phosphatidyl group from a second CDP-diacylglycerol to PG. It requires a divalent metal cation cofactor. Newly synthesized cardiolipins undergo remodeling, a process carried out by the enzyme tafazzin. A mutated tafazzin gene disrupts this post-synthetic remodeling and causes Barth syndrome (BTHS), an X-linked human disease (PMID: 16973164). BTHS patients seem to lack acyl specificity and consequently, many potential cardiolipin species can exist (PMID: 16226238).

Steps
1. NADH + Dihydroxyacetone phosphate + Hydrogen Ion => NAD + Glycerol 3-phosphate; enzyme: Glycerol-3-phosphate dehydrogenase [NAD(+)], cytoplasmic (GPD1)
2. Isododecanoyl-CoA + Glycerol 3-phosphate => Coenzyme A + LPA(i-12:0/0:0); enzyme: Glycerol-3-phosphate acyltransferase 1, mitochondrial (GPAM)
3. LPA(i-12:0/0:0) + Anteisoheneicosanoyl-CoA => Coenzyme A + PA(i-12:0/a-21:0); enzyme: 1-acyl-sn-glycerol-3-phosphate acyltransferase epsilon (AGPAT5)
4. Cytidine triphosphate + PA(i-12:0/a-21:0) => CDP-DG(i-12:0/a-21:0) + Pyrophosphate; enzyme: Phosphatidate cytidylyltransferase 2 (CDS2); EC 2.7.7.41
5. CDP-DG(i-12:0/a-21:0) + Glycerol 3-phosphate => Cytidine monophosphate + PGP(i-12:0/a-21:0); enzyme: CDP-diacylglycerol--glycerol-3-phosphate 3-phosphatidyltransferase, mitochondrial (PGS1); EC 2.7.8.5
6. Water + PGP(i-12:0/a-21:0) => Phosphate + PG(i-12:0/a-21:0); enzyme: Phosphatidylglycerophosphatase and protein-tyrosine phosphatase 1 (PTPMT1)
7. CDP-DG(i-24:0/i-18:0) + PG(i-12:0/a-21:0) => Cytidine monophosphate + CL(i-12:0/a-21:0/i-24:0/i-18:0); enzyme: Cardiolipin synthase (CRLS1)

Linked pathways
Glycolysis via Dihydroxyacetone phosphate

Proteins
Phosphatidate cytidylyltransferase 2 (CDS2, O95674); Cardiolipin synthase (CRLS1, Q9UJA2); CDP-diacylglycerol--glycerol-3-phosphate 3-phosphatidyltransferase, mitochondrial (PGS1, Q32NB8); Glycerol-3-phosphate acyltransferase 1, mitochondrial (GPAM, Q9HCL2); Glycerol-3-phosphate dehydrogenase [NAD(+)], cytoplasmic (GPD1, P21695); Phosphatidylglycerophosphatase and protein-tyrosine phosphatase 1 (PTPMT1, Q8WUK0); 1-acyl-sn-glycerol-3-phosphate acyltransferase epsilon (AGPAT5, Q9NUQ2)

Metabolites
Anteisoheneicosanoyl-CoA; CDP-DG(i-12:0/a-21:0); CDP-DG(i-24:0/i-18:0); CL(i-12:0/a-21:0/i-24:0/i-18:0); Coenzyme A; Cytidine monophosphate; Cytidine triphosphate; Dihydroxyacetone phosphate; Glycerol 3-phosphate; Hydrogen Ion; Isododecanoyl-CoA; LPA(i-12:0/0:0); NAD; NADH; PA(i-12:0/a-21:0); PG(i-12:0/a-21:0); PGP(i-12:0/a-21:0); Phosphate; Pyrophosphate; Water

References
PMID 16678169, PMID 21173190, PMID 22409430, PMID 18238778, PMID 16460752, PMID 24549054, PMID 7772607, PMID 14702039, PMID 17974005